A KEGG organism pathway
Organism: Halomonas sp. A40-4 (Prokaryotes > Bacteria > other Gammaproteobacteria > Halomonas)
Derived from the reference map by orthology, which does not show that the pathway is active here.
Only part of this genome's gene assignments is listed here.

[Reaction sequence 1]
1) D-Fructose 6-phosphate => D-Glucosamine 6-phosphate. L-Glutamine + D-Fructose 6-phosphate <=> L-Glutamate + D-Glucosamine 6-phosphate (R00768, EC 2.6.1.16). Catalysed by glutamine---fructose-6-phosphate transaminase (isomerizing): glmS (IT895_19110).
2) D-Glucosamine 6-phosphate <=> alpha-D-Glucosamine 1-phosphate. alpha-D-Glucosamine 1-phosphate <=> D-Glucosamine 6-phosphate (R02060, EC 5.4.2.10). Catalysed by phosphoglucosamine mutase: glmM (IT895_01510).
3) alpha-D-Glucosamine 1-phosphate => N-Acetyl-alpha-D-glucosamine 1-phosphate. Acetyl-CoA + alpha-D-Glucosamine 1-phosphate <=> CoA + N-Acetyl-alpha-D-glucosamine 1-phosphate (R05332, EC 2.3.1.157). Catalysed by bifunctional UDP-N-acetylglucosamine pyrophosphorylase / glucosamine-1-phosphate N-acetyltransferase: glmU (IT895_19115).
4) N-Acetyl-alpha-D-glucosamine 1-phosphate => UDP-N-acetyl-alpha-D-glucosamine. UTP + N-Acetyl-alpha-D-glucosamine 1-phosphate <=> Diphosphate + UDP-N-acetyl-alpha-D-glucosamine (R00416, EC 2.7.7.23). Catalysed by bifunctional UDP-N-acetylglucosamine pyrophosphorylase / glucosamine-1-phosphate N-acetyltransferase: glmU.
5) UDP-N-acetyl-alpha-D-glucosamine => UDP-N-acetyl-3-(1-carboxyvinyl)-D-glucosamine. Phosphoenolpyruvate + UDP-N-acetyl-alpha-D-glucosamine <=> UDP-N-acetyl-3-(1-carboxyvinyl)-D-glucosamine + Orthophosphate (R00660, EC 2.5.1.7). Catalysed by UDP-N-acetylglucosamine 1-carboxyvinyltransferase: murA (IT895_11035).
6) UDP-N-acetyl-3-(1-carboxyvinyl)-D-glucosamine => UDP-N-acetylmuramate. UDP-N-acetylmuramate + NAD+ <=> UDP-N-acetyl-3-(1-carboxyvinyl)-D-glucosamine + NADH + H+ (R03191, EC 1.3.1.98). Catalysed by UDP-N-acetylmuramate dehydrogenase: murB (IT895_10780). Alternatively: UDP-N-acetylmuramate + NADP+ <=> UDP-N-acetyl-3-(1-carboxyvinyl)-D-glucosamine + NADPH + H+ (R03192, EC 1.3.1.98). Catalysed by UDP-N-acetylmuramate dehydrogenase: murB.

[Reaction sequence 2 (genes listed for only part of it)]
1) alpha-D-Glucose => alpha-D-Glucose 6-phosphate. ATP + alpha-D-Glucose <=> ADP + alpha-D-Glucose 6-phosphate (R01786, EC 2.7.1.2). Catalysed by glucokinase: glk (IT895_07430).
2) alpha-D-Glucose 6-phosphate <=> D-Glucose 1-phosphate. Reaction R00959.
3) D-Glucose 1-phosphate <=> UDP-glucose. UTP + D-Glucose 1-phosphate <=> Diphosphate + UDP-glucose (R00289, EC 2.7.7.9). Catalysed by UTP--glucose-1-phosphate uridylyltransferase: galU (IT895_09195).

[Further reactions]
  Chitobiose => N-Acetyl-D-glucosamine. Chitobiose + H2O <=> 2 N-Acetyl-D-glucosamine (R00022, EC 3.2.1.52). Catalysed by beta-N-acetylhexosaminidase: nagZ (IT895_08405).
  alpha-D-Glucose 6-phosphate <=> beta-D-Fructose 6-phosphate (R02740, EC 5.3.1.9). Catalysed by glucose-6-phosphate isomerase: pgi (IT895_07220), pgi (IT895_07290), pgi (IT895_11415).
  alpha-D-Glucose 6-phosphate <=> D-Fructose 6-phosphate (R13199, EC 5.3.1.9). Catalysed by glucose-6-phosphate isomerase: pgi.

This pathway is Amino sugar and nucleotide sugar metabolism - Halomonas sp. A40-4.
KEGG pathway hspe00520
Class: Metabolism > Glycan biosynthesis and metabolism

[Modules complete in this genome]
  UDP-Glc biosynthesis, Glc => UDP-Glc (M00549)
  UDP-GlcNAc biosynthesis, prokaryotes, Fru-6P => UDP-GlcNAc (M00909)
  UDP-MurNAc biosynthesis, Fru-6P => UDP-MurNAc (M00995)
